One subsystem of 1950396.0 (lanl/friendlyNets), a genome-scale metabolic model of Bacteroidales bacterium UBA1217: 18 reactions and 11 genes.
The model file names no subsystems; reactions are grouped by the subsystem or pathway that their identifiers have in BiGG, VMH, KEGG or MetaCyc, so a group may be only a fragment of its pathway.

reaction | equation | compartment | EC | gene rule | PMID
ATP:L-glutamate 5-phosphotransferase | L-Glutamate + ATP -> L-Glutamyl 5-phosphate + ADP | cytosol | 2.7.2.11 | MDA3822493.1 | -
L-glutamate-5-semialdehyde:NADP+ 5-oxidoreductase (phosphorylating) | NADPH + H+ + L-Glutamyl 5-phosphate -> L-Glutamate5-semialdehyde + NADP + Phosphate | cytosol | 1.2.1.41 | MDA3821546.1 or MDA3824273.1 | -
L-glutamate 5-semialdehyde dehydratase (spontaneous) | L-Glutamate5-semialdehyde -> H2O + H+ + 1-Pyrroline-5-carboxylate | cytosol | - | - | -
L-Proline:NADP+ 5-oxidoreductase | NADP + L-Proline <-> 1-Pyrroline-5-carboxylate + NADPH + 2 H+ | cytosol | 1.5.1.2 | MDA3822490.1 | -
L-Proline:NAD+ 5-oxidoreductase | NAD + L-Proline <-> NADH + 2 H+ + 1-Pyrroline-5-carboxylate | cytosol | 1.5.1.2 | MDA3822490.1 | -
L-Ornithine:2-oxo-acid aminotransferase | L-Glutamate + L-Glutamate5-semialdehyde -> 2-Oxoglutarate + Ornithine | cytosol | 2.6.1.13 | - | -
L-ornithine ammonia-lyase (cyclizing; L-proline-forming) | Ornithine -> NH3 + L-Proline | cytosol | 4.3.1.12 | MDA3823944.1 | -
N2-Acetyl-L-ornithine amidohydrolase | N-Acetylornithine + H2O <-> Acetate + Ornithine | cytosol | 3.5.1.14, 3.5.1.16 | MDA3823618.1 | -
N-acetyl-L-citrulline amidohydrolase | N-Acetyl-L-citrulline + H2O <-> Acetate + Citrulline | cytosol | 3.5.1.16 | MDA3823618.1 | -
L-ornithine carboxy-lyase (putrescine-forming) | Ornithine + H+ -> CO2 + Putrescine | cytosol | 4.1.1.17 | - | -
carboxyspermidine:NADP+ oxidoreductase | NADPH + H+ + Putrescine + L-Aspartate4-semialdehyde -> H2O + NADP + (2S)-2-amino-5-[(3-aminopropyl)amino]pentanoate | cytosol | 1.5.1.-, 1.5.1.43 | - | -
carboxyspermidine carboxy-lyase (spermidine-forming) | (2S)-2-amino-5-[(3-aminopropyl)amino]pentanoate + H+ -> CO2 + Spermidine | cytosol | 4.1.1.-, 4.1.1.96 | - | -
Acetyl-CoA:L-glutamate N-acetyltransferase | Acetyl-CoA + L-Glutamate -> N-Acetyl-L-glutamate + CoA + H+ | cytosol | 2.3.1.1 | MDA3822043.1 | -
L-Arginine iminohydrolase | H2O + L-Arginine -> Citrulline + NH3 | cytosol | 3.5.3.6 | MDA3823961.1 | -
L-arginine carboxy-lyase (agmatine-forming) | L-Arginine + H+ -> Agmatine + CO2 | cytosol | 4.1.1.19 | MDA3822451.1 | -
Agmatine amidinohydrolase | H2O + Agmatine -> Urea + Putrescine | cytosol | 3.5.3.11 | MDA3822452.1 | -
4-Aminobutyraldehyde:NAD+ oxidoreductase | 4-Aminobutanal + H2O + NADP -> GABA + NADPH + 2 H+ | cytosol | 1.2.1.3 | MDA3824290.1 | -
4-aminobutanal:NAD+ 1-oxidoreductase | H2O + NAD + 4-Aminobutanal -> NADH + 2 H+ + GABA | cytosol | 1.2.1.-, 1.2.1.19, 1.2.1.3 | MDA3824290.1 | -

Subsystem: Arginine and proline metabolism